Beta-alanine metabolism in Dietzia cinnamea NBRC 102147
Subsystem of AGORA2 Dietzia cinnamea NBRC 102147, a genome-scale metabolic model of Dietzia cinnamea NBRC 102147, version 2.01. It holds 4 reactions and 10 genes.

reaction | equation | compartment | EC | gene rule | PMID
ABUTD: Aminobutyraldehyde Dehydrogenase | 4-Aminobutanal + Water + Nicotinamide adenine dinucleotide → 4-Aminobutanoate + 2 proton + Nicotinamide adenine dinucleotide - reduced | cytosol | 1.2.1.-, 1.2.1.19, 1.2.1.3 | DCI01S_RS08770 or DCI01S_RS05745 or DCI01S_RS02880 or DCI01S_RS12055 or DCI01S_RS11445 or DCI01S_RS00025 or DCI01S_RS14100 or DCI01S_RS11615 or DCI01S_RS14460 | -
ABUTR: 4-Aminobutyraldehyde:nad[c]+ oxidoreductase | 4-Aminobutanal + Water + Nicotinamide adenine dinucleotide phosphate ⇌ 4-Aminobutanoate + 2 proton + Nicotinamide adenine dinucleotide phosphate - reduced | cytosol | 1.2.1.3 | DCI01S_RS12055 or DCI01S_RS11445 or DCI01S_RS02880 or DCI01S_RS08770 or DCI01S_RS05745 or DCI01S_RS14460 or DCI01S_RS11615 or DCI01S_RS00025 or DCI01S_RS14100 | -
ASP1DC: Aspartate 1-Decarboxylase | L-aspartate + proton → beta-alanine + Carbon dioxide | cytosol | 4.1.1.11, 4.1.1.15 | DCI01S_RS00565 | -
BAMPPALDOX: Beta-Aminopropion Aldehyde:NAD+ Oxidoreductase | beta-Aminopropion aldehyde + Water + Nicotinamide adenine dinucleotide → beta-alanine + 2 proton + Nicotinamide adenine dinucleotide - reduced | cytosol | - | DCI01S_RS11615 or DCI01S_RS00025 or DCI01S_RS14100 or DCI01S_RS14460 or DCI01S_RS02880 or DCI01S_RS08770 or DCI01S_RS05745 or DCI01S_RS12055 or DCI01S_RS11445 | -